Purine catabolism in Ruminococcaceae nov ERR2221397
Subsystem of AGORA2 Ruminococcaceae nov ERR2221397, a genome-scale metabolic model of Ruminococcaceae nov ERR2221397, version 2.01. It holds 8 reactions and 4 genes.

1. 5aizc decarboxylase (5AIZCDC), EC 4.1.1.21
   5-amino-1-(5-phospho-D-ribosyl)imidazole-4-carboxylate + proton => 5-amino-1-(5-phospho-D-ribosyl)imidazole + Carbon dioxide  (cytosol)
   Genes: (ERR2221397.contigs.RAST.CDS.1457 and unknown gene) or ERR2221397.contigs.RAST.CDS.1457

2. 5-Nucleotidase (IMP) (NTD11), EC 3.1.3.5, 3.1.3.99
   Water + IMP => Inosine + hydrogenphosphate  (cytosol)
   Genes: ERR2221397.contigs.RAST.CDS.1887

3. Purine-Nucleoside Phosphorylase (Inosine) (PUNP5), EC 2.4.2.1, 2.4.2.15
   Inosine + hydrogenphosphate <=> Hypoxanthine + alpha-D-Ribose 1-phosphate  (cytosol)
   Genes: ERR2221397.contigs.RAST.CDS.1460

4. Purine-Nucleoside Phosphorylase (Deoxyinosine) (PUNP6), EC 2.4.2.1, 2.4.2.4
   Deoxyinosine + hydrogenphosphate <=> 2-Deoxy-D-ribose 1-phosphate + Hypoxanthine  (cytosol)
   Genes: ERR2221397.contigs.RAST.CDS.1460

5. Purine-Nucleoside Phosphorylase (Deoxyadenosine) (PUNP2), EC 2.4.2.1
   2-deoxyadenosine + hydrogenphosphate <=> 2-Deoxy-D-ribose 1-phosphate + Adenine  (cytosol)
   Genes: ERR2221397.contigs.RAST.CDS.1460

6. Purine-Nucleoside Phosphorylase (Deoxyguanosine) (PUNP4), EC 2.4.2.1, 2.4.2.4
   Deoxyguanosine + hydrogenphosphate <=> 2-Deoxy-D-ribose 1-phosphate + Guanine  (cytosol)
   Genes: ERR2221397.contigs.RAST.CDS.1460

7. Purine-Nucleoside Phosphorylase (Guanosine) (PUNP3), EC 2.4.2.1, 2.4.2.15
   Guanosine + hydrogenphosphate <=> Guanine + alpha-D-Ribose 1-phosphate  (cytosol)
   Genes: ERR2221397.contigs.RAST.CDS.1460

8. xanthine phosphoribosyltransferase (XPPT), EC 2.4.2.22, 2.4.2.8
   5-Phospho-alpha-D-ribose 1-diphosphate + Xanthine => Diphosphate + Xanthosine 5-phosphate  (cytosol)
   Genes: ERR2221397.contigs.RAST.CDS.287

Genes: ERR2221397.contigs.RAST.CDS.1457, ERR2221397.contigs.RAST.CDS.1887, ERR2221397.contigs.RAST.CDS.1460, ERR2221397.contigs.RAST.CDS.287